Phenylalanine metabolism in Shigella flexneri 2a str 301
Subsystem of AGORA2 Shigella flexneri 2a str 301, a genome-scale metabolic model of Shigella flexneri 2a str 301, version 2.01. It holds 16 reactions and 20 genes.

1. Cinnamate dioxygenase (CINNDO), EC 1.14.12.19, 1.14.12.-
   trans-Cinnamate + H+ + NADH + O2 -> cis-3-(3-carboxyethenyl)-3,5-cyclohexadiene-1,2-diol + NAD+  (cytosol)
   Genes: hcaA1 [SF2585] or hcaA2 [SF2586]

2. 2,3-dihydroxycinnamate dehydrogenase (DHCIND), EC 1.3.1.87
   cis-3-(3-carboxyethenyl)-3,5-cyclohexadiene-1,2-diol + NAD+ -> 2,3-dihydroxicinnamic acid + H+ + NADH  (cytosol)
   Genes: hcaB [SF2588]

3. 3-deoxy-D-arabino-heptulosonate 7-phosphate synthetase (DDPA), EC 4.1.2.15
   D-Erythrose 4-phosphate + H2O + Phosphoenolpyruvate -> 2-Dehydro-3-deoxy-D-arabino-heptonate 7-phosphate + phosphate  (cytosol)
   Genes: unknown genes and (aroF [SF2661] or aroG [SF0550] or aroH [SF1526])

4. 3-dehydroquinate synthase (DHQS), EC 4.2.3.4
   2-Dehydro-3-deoxy-D-arabino-heptonate 7-phosphate -> 3-Dehydroquinate + phosphate  (cytosol)
   Genes: aroB [SF3407]

5. 3-dehydroquinate dehydratase, irreversible (DHQTi), EC 4.2.1.10
   3-Dehydroquinate -> 3-Dehydroshikimate + H2O  (cytosol)
   Genes: aroD [SF1723]

6. shikimate dehydrogenase (SHK3Dr), EC 1.1.1.25
   3-Dehydroshikimate + H+ + NADPH <-> NADP+ + Shikimate  (cytosol)
   Genes: aroE [SF3313] or aroE [SF1722]

7. shikimate kinase (SHKK), EC 2.7.1.71
   ATP + Shikimate -> ADP + H+ + Shikimate 5-phosphate  (cytosol)
   Genes: 198214.7.372_3.peg or 198214.7.4022_1.peg

8. 3-phosphoshikimate 1-carboxyvinyltransferase (PSCVT), EC 2.5.1.19
   Phosphoenolpyruvate + Shikimate 5-phosphate <-> 5-O-(1-Carboxyvinyl)-3-phosphoshikimate + phosphate  (cytosol)
   Genes: 198214.7.1052_6.peg

9. chorismate synthase (CHORS), EC 4.2.3.5
   5-O-(1-Carboxyvinyl)-3-phosphoshikimate -> chorismate + phosphate  (cytosol)
   Genes: 198214.7.2872.peg

10. chorismate mutase (CHORM), EC 5.4.99.5
   chorismate -> Prephenate  (cytosol)
   Genes: 198214.7.3167_10_13.peg or 198214.7.3168_10_23.peg

11. L-arogenate:2-oxoglutarate aminotransferase (LARGNAT), EC 2.6.1.57
   L-Arogenate + Oxaloacetate <-> L-aspartate + Prephenate  (cytosol)
   Genes: 198214.7.1076_21.peg or 198214.7.2492_20.peg or 198214.7.4898_16.peg

12. prephenate dehydratase (PPNDH), EC 4.2.1.51
   H+ + Prephenate -> CO2 + H2O + keto-phenylpyruvate  (cytosol)
   Genes: 198214.7.3167_10_13.peg

13. Phenylalanine Transaminase (PHETA1), EC 2.6.1.1, 2.6.1.42, 2.6.1.5, 2.6.1.57, 2.6.1.58, 2.6.1.9
   2-Oxoglutarate + L-phenylalanine <-> L-glutamate + keto-phenylpyruvate  (cytosol)
   Genes: 198214.7.1076_21.peg or 198214.7.2492_20.peg or 198214.7.4898_16.peg

14. Phenylpyruvate:Oxygen Oxidoreductase (Hydroxylating, Decarboxylating) (PPOR), EC 1.13.11.27
   O2 + keto-phenylpyruvate -> 2-Hydroxyphenylacetate + CO2  (cytosol)
   Genes: SF4283

15. Phenylpropanoate Dioxygenase (PPPNDO), EC 1.14.12.19
   H+ + NADH + O2 + Phenylpropanoate -> cis-3-(3-carboxyethyl)-3,5-cyclohexadiene-1,2-diol + NAD+  (cytosol)
   Genes: hcaA1 [SF2585] or hcaA2 [SF2586] or (unknown gene and hcaC [SF2587])

16. 2,3-dihydroxyphenylpropionate dehydrogenase (DHPPD), EC 1.3.1.87
   cis-3-(3-carboxyethyl)-3,5-cyclohexadiene-1,2-diol + NAD+ -> 3-(2,3-Dihydroxyphenyl)propanoate + H+ + NADH  (cytosol)
   Genes: hcaB [SF2588]